De Novo Triacylglycerol Biosynthesis TG(a-21:0/i-21:0/i-14:0) (PW148330)

Organism: Mus musculus
Category: Metabolic
Propagated by homology from PW039571

Reactions among these elements
1. Dihydroxyacetone phosphate + NADH => Glycerol 3-phosphate + NAD; catalyst: Glycerol-3-phosphate dehydrogenase [NAD(+)], cytoplasmic (Gpd1)
2. Anteisoheneicosanoyl-CoA + Glycerol 3-phosphate => Coenzyme A + LysoPA(a-21:0/0:0); catalyst: Glycerol-3-phosphate acyltransferase (Gpam)
3. LysoPA(a-21:0/0:0) + Isoheneicosanoyl-CoA => Coenzyme A + PA(a-21:0/i-21:0); catalyst: 1-Acyl-sn-glycerol-3-phosphate acyltransferase (Agpat2)
4. PA(a-21:0/i-21:0) + Water => DG(a-21:0/i-21:0/0:0) + Phosphate; catalyst: Phosphatidate phosphatase (Lpin1)
5. DG(a-21:0/i-21:0/0:0) + Isotetradecanoyl-CoA => TG(a-21:0/i-21:0/i-14:0) + Coenzyme A; catalyst: Diacylglycerol O-acyltransferase

Proteins
Glycerol-3-phosphate dehydrogenase [NAD(+)], cytoplasmic (Gpd1, P13707)

Metabolites
Anteisoheneicosanoyl-CoA; Coenzyme A; DG(a-21:0/i-21:0/0:0); Dihydroxyacetone phosphate; Glycerol 3-phosphate; Hydrogen Ion; Isoheneicosanoyl-CoA; Isotetradecanoyl-CoA; LysoPA(a-21:0/0:0); NAD; NADH; PA(a-21:0/i-21:0); Phosphate; TG(a-21:0/i-21:0/i-14:0); Water

Description
A triglyceride (TG, triacylglycerol, TAG, or triacylglyceride) is an ester derived from glycerol and three fatty acids. Triglycerides are the main constituents of body fat in humans and other animals, as well as vegetable fat. They are also present in the blood to enable the bidirectional transference of adipose fat and blood glucose from the liver, and are a major component of human skin oils. (Wikipedia) De novo biosynthesis of triglycerides is also known as the phosphatidic acid pathway, and it is mainly associated with the liver and adipose tissue. All membrane-localized enzymes are coloured dark green in the image. First, dihydroxyacetone phosphate (or glycerone phosphate) from glycolysis is used by the cytosolic enzyme glycerol-3-phosphate dehydrogenase [NAD(+)] to synthesize sn-glycerol 3-phosphate. Second, the mitochondrial outer membrane enzyme glycerol-3-phosphate acyltransferase esterifies an acyl-group to the sn-1 position of sn-glycerol 3-phosphate to form 1-acyl-sn-glycerol 3-phosphate (lysophosphatidic acid or LPA). The next three steps are localized to the endoplasmic reticulum membrane. The enzyme 1-acyl-sn-glycerol-3-phosphate acyltransferase converts LPA into phosphatidic acid (1,2-diacyl-sn-glycerol 3-phosphate) by esterifying an acyl-group to the sn-2 position of the glycerol backbone. Next, magnesium-dependent phosphatidate phosphatase catalyzes the conversion of phosphatidic acid into diacylglycerol. Last, the enzyme diacylglycerol O-acyltransferase synthesizes triacylglycerol from diacylglycerol and a fatty acyl-CoA.